A KEGG organism pathway
Organism: Klebsiella pneumoniae subsp. pneumoniae KPNIH32 (Prokaryotes > Bacteria > Enterobacteria > Klebsiella)
Genes are placed on KEGG's reference pathway by orthology. The organism may not use every step.

## Genes
  KPNIH32_14925: endonuclease III [K10773; EC 3.2.2.-, 4.2.99.18]
  KPNIH32_20690: uracil-DNA glycosylase [K03648; EC 3.2.2.27]
  KPNIH32_23330: adenine glycosylase [K03575; EC 3.2.2.31]
  KPNIH32_26770: formamidopyrimidine-DNA glycosylase [K10563; EC 3.2.2.23, 4.2.99.18]
  KPNIH32_08140: endonuclease VIII [K05522; EC 3.2.2.-, 4.2.99.18]
  KPNIH32_18425: 3-methyladenine DNA glycosylase [K01247; EC 3.2.2.21]
  KPNIH32_26415: 3-methyladenine DNA glycosylase [K01246; EC 3.2.2.20]
  KPNIH32_24055: formamidopyrimidine-DNA glycosylase [K03649; EC 3.2.2.28]
  KPNIH32_10895: hypothetical protein [K01142; EC 3.1.11.2]
  KPNIH32_18825: endonuclease IV [K01151; EC 3.1.21.2]
  KPNIH32_00125: DNA polymerase I [K02335; EC 2.7.7.7]
  KPNIH32_22950: ssDNA exonuclease RecJ [K07462; EC 3.1.-.-]
  ligA (KPNIH32_19665): NAD-dependent DNA ligase LigA [K01972; EC 6.5.1.2]
  ligB (KPNIH32_26870): NAD-dependent DNA ligase LigB [K01972; EC 6.5.1.2]

Name of this pathway: Base excision repair - Klebsiella pneumoniae subsp. pneumoniae KPNIH32
KEGG pathway kpg03410
Class: Genetic Information Processing > Replication and repair

Base excision repair (BER) is the predominant DNA damage repair pathway for the processing of small base lesions, derived from oxidation and alkylation damages. BER is normally defined as DNA repair initiated by lesion-specific DNA glycosylases and completed by either of the two sub-pathways: short-patch BER where only one nucleotide is replaced and long-patch BER where 2-13 nucleotides are replaced. Each sub-pathway of BER relies on the formation of protein complexes that assemble at the site of the DNA lesion and facilitate repair in a coordinated fashion. This process of complex formation appears to provide an increase in specificity and efficiency to the BER pathway, thereby facilitating the maintenance of genome integrity by preventing the accumulation of highly toxic repair intermediates.
